Pyruvate metabolism in Saccharomyces cerevisiae S288C
Subsystem of S. cerevisiae genome-scale model (behzadk/ParaGEM), a genome-scale metabolic model of Saccharomyces cerevisiae S288C. It holds 12 reactions and 20 genes.

- NAD(+)_C21H27N7O14P2 + ethanol_C2H6O <-> NADH_C21H29N7O14P2 + acetaldehyde_C2H4O in the cytoplasm. Alcohol dehydrogenase 1 (EC 1.1.1.1), encoded by ADH5 [YBR145W] or SFA1 [YDL168W] or ADH4 [YGL256W] or ADH2 [YMR303C] or ADH1 [YOL086C].
- NAD(+)_C21H27N7O14P2 + formaldehyde_CH2O + glutathione_C10H17N3O6S <-> NADH_C21H29N7O14P2 + S-formylglutathione_C11H17N3O7S in the cytoplasm. S-(hydroxymethyl)glutathione dehydrogenase (EC 1.1.1.284), encoded by SFA1 [YDL168W].
- S-formylglutathione_C11H17N3O7S <-> formate_CH2O2 + glutathione_C10H17N3O6S in the cytoplasm. S-formylglutathione hydrolase (EC 3.1.2.12), encoded by YJL068C.
- NAD(+)_C21H27N7O14P2 + ethanol_C2H6O <-> NADH_C21H29N7O14P2 + acetaldehyde_C2H4O in the mitochondrion. Alcohol dehydrogenase 3, mitochondrial (EC 1.1.1.1), encoded by ADH3 [YMR083W].
- (S)-lactate_C3H6O3 + 2 ferricytochrome c -> 2 ferrocytochrome c + pyruvate_C3H4O3 in the mitochondrion. Cytochrome b2, mitochondrial (EC 1.1.2.3), encoded by CYB2 [YML054C].
- (R)-lactate_C3H6O3 + 2 ferricytochrome c -> 2 ferrocytochrome c + pyruvate_C3H4O3 in the mitochondrion. D-lactate dehydrogenase [cytochrome] 1, mitochondrial (EC 1.1.2.4), encoded by DLD1 [YDL174C].
- NAD(+)_C21H27N7O14P2 + dihydrolipoamide_C8H17NOS2 -> NADH_C21H29N7O14P2 + lipoamide_C8H15NOS2 in the mitochondrion. Dihydrolipoyl dehydrogenase, mitochondrial (EC 1.8.1.4), encoded by KGD2 [YDR148C] and LPD1 [YFL018C] and KGD1 [YIL125W].
- 2-oxoglutarate_C5H6O5 + acetyl-CoA_C23H38N7O17P3S -> coenzyme A_C21H36N7O16P3S + homocitrate_C7H10O7 in the mitochondrion. Homocitrate synthase, cytosolic isozyme (EC 2.3.3.14), encoded by LYS20 [YDL182W].
- pyruvate_C3H4O3 -> CO2_CO2 + acetaldehyde_C2H4O in the cytoplasm. Pyruvate decarboxylase isozyme 1 (EC 4.1.1.1), encoded by PDC6 [YGR087C] or PDC1 [YLR044C] or PDC5 [YLR134W].
- acetyl-CoA_C23H38N7O17P3S -> acetate_C2H4O2 + coenzyme A_C21H36N7O16P3S in the cytoplasm. Acetyl-CoA hydrolase (EC 3.1.2.1), encoded by ACH1 [YBL015W].
- ATP_C10H16N5O13P3 + acetate_C2H4O2 + coenzyme A_C21H36N7O16P3S -> AMP_C10H14N5O7P + acetyl-CoA_C23H38N7O17P3S + diphosphate_H4O7P2 in the cytoplasm. Acetyl-coenzyme A synthetase 1 (EC 6.2.1.1), encoded by ACS1 [YAL054C] or ACS2 [YLR153C].
- 2-oxoglutarate_C5H6O5 + acetyl-CoA_C23H38N7O17P3S -> coenzyme A_C21H36N7O16P3S + homocitrate_C7H10O7 in the cytoplasm. Homocitrate synthase, cytosolic isozyme (EC 2.3.3.14), encoded by LYS21 [YDL131W] or LYS20 [YDL182W].

Genes: ACH1, ACS1, ACS2, ADH5, SFA1, ADH4, ADH2, ADH1, ADH3, CYB2, DLD1, KGD2, LPD1, KGD1, LYS21, LYS20, PDC6, PDC1, PDC5, YJL068C